AGORA2 Staphylococcus aureus M0823: Squalene and cholesterol synthesis
Organism: Staphylococcus aureus M0823
5 reactions and 5 genes.

reaction | equation | compartment | EC | gene rule | PMID
Hydroxymethylglutaryl CoA synthase | Coenzyme A + proton + Hydroxymethylglutaryl-CoA <-> Acetoacetyl-CoA + Acetyl-CoA + Water | cytosol | 2.3.3.10 | U3K_RS17180 | -
Mevalonate Kinase (ATP) Cytosol | ATP + (R)-mevalonate -> (R)-5-phosphonatomevalonate(3-) + ADP + proton | cytosol | - | U3K_RS06890 | -
Phosphomevalonate Kinase, Cytosol | (R)-5-phosphonatomevalonate(3-) + ATP -> (R)-5-Diphosphomevalonate + ADP | cytosol | - | U3K_RS06900 | -
Diphosphomevalonate Decarboxylase, Cytosol | (R)-5-Diphosphomevalonate + ATP -> ADP + Carbon dioxide + Isopentenyl diphosphate + hydrogenphosphate | cytosol | - | U3K_RS06895 | -
Isopentenyl-Diphosphate D-Isomerase | Isopentenyl diphosphate <-> Dimethylallyl diphosphate | cytosol | 5.3.3.2 | U3K_RS16200 | -